Cysteine and methionine metabolism - Halorubrum sp. CBA1229
KEGG pathway halq00270
Organism: Halorubrum sp. CBA1229 (Prokaryotes > Archaea > Methanobacteriota > Halorubrum)
The steps and any description are KEGG's general ones. This genome's genes are matched to them by orthology.
Class: Metabolism > Amino acid metabolism

Cysteine and methionine are sulfur-containing amino acids. Cysteine is synthesized from serine through different pathways in different organism groups. In bacteria and plants, cysteine is converted from serine (via acetylserine) by transfer of hydrogen sulfide. In animals, methionine-derived homocysteine is used as sulfur source and its condensation product with serine (cystathionine) is converted to cysteine. Cysteine is metabolized to pyruvate in multiple routes. Methionine is an essential amino acid, which animals cannot synthesize. In bacteria and plants, methionine is synthesized from aspartate. S-Adenosylmethionine (SAM), synthesized from methionine and ATP, is a methyl group donor in many important transfer reactions including DNA methylation for regulation of gene expression. SAM may also be used to regenerate methionine in the methionine salvage pathway.

## Cysteine biosynthesis, serine => cysteine (module M00021, complete in this genome)
1. L-Serine <=> O-Acetyl-L-serine. L-Serine + Acetyl-CoA <=> O-Acetyl-L-serine + CoA (R00586, EC 2.3.1.30). Catalysed by serine O-acetyltransferase: Hrr1229_001760.
2. O-Acetyl-L-serine + Hydrogen sulfide => L-Cysteine. O-Acetyl-L-serine + Hydrogen sulfide <=> L-Cysteine + Acetate (R00897, EC 2.5.1.47). Catalysed by cysteine synthase: Hrr1229_014805.

## Methionine biosynthesis, aspartate => homoserine => methionine (module M00017, partly present)
1. L-Aspartate => 4-Phospho-L-aspartate. ATP + L-Aspartate <=> ADP + 4-Phospho-L-aspartate (R00480, EC 2.7.2.4). Catalysed by aspartate kinase: Hrr1229_006940.
2. 4-Phospho-L-aspartate => L-Aspartate 4-semialdehyde. L-Aspartate 4-semialdehyde + Orthophosphate + NADP+ <=> 4-Phospho-L-aspartate + NADPH + H+ (R02291, EC 1.2.1.11). Catalysed by aspartate-semialdehyde dehydrogenase: asd (Hrr1229_012715).
3. L-Aspartate 4-semialdehyde <=> L-Homoserine. L-Homoserine + NAD+ <=> L-Aspartate 4-semialdehyde + NADH + H+ (R01773, EC 1.1.1.3). Catalysed by homoserine dehydrogenase: Hrr1229_006145. Alternatively: L-Homoserine + NADP+ <=> L-Aspartate 4-semialdehyde + NADPH + H+ (R01775, EC 1.1.1.3). Catalysed by homoserine dehydrogenase: Hrr1229_006145.
4. L-Homoserine <=> O-Succinyl-L-homoserine. Succinyl-CoA + L-Homoserine <=> CoA + O-Succinyl-L-homoserine (R01777, EC 2.3.1.46). Catalysed by homoserine O-acetyltransferase/O-succinyltransferase: metX (Hrr1229_007835).
5. O-Succinyl-L-homoserine => L-Cystathionine. Reaction R03260. No gene is listed for this step.
6. From the product of step 3: L-Homoserine => O-Phospho-L-homoserine. ATP + L-Homoserine <=> ADP + O-Phospho-L-homoserine (R01771, EC 2.7.1.39). Catalysed by homoserine kinase: Hrr1229_010455.
7. O-Phospho-L-homoserine => L-Cystathionine. Reaction R13363. No gene is listed for this step.
8. L-Cystathionine => L-Homocysteine. Reaction R01286. No gene is listed for this step.
9. L-Homocysteine => L-Methionine. 5-Methyltetrahydropteroyltri-L-glutamate + L-Homocysteine <=> Tetrahydropteroyltri-L-glutamate + L-Methionine (R04405, EC 2.1.1.14). Catalysed by 5-methyltetrahydropteroyltriglutamate--homocysteine methyltransferase: Hrr1229_010120, Hrr1229_010125.

## Methionine degradation (module M00035, partly present)
1. L-Methionine => S-Adenosyl-L-methionine. Orthophosphate + Diphosphate + S-Adenosyl-L-methionine <=> ATP + L-Methionine + H2O (R00177, EC 2.5.1.6). Catalysed by S-adenosylmethionine synthetase: Hrr1229_014610.
2. S-Adenosyl-L-methionine => S-Adenosyl-L-homocysteine. S-Adenosyl-L-methionine + DNA cytosine <=> S-Adenosyl-L-homocysteine + 5-Methylcytosine in DNA (R04858, EC 2.1.1.37). Catalysed by DNA (cytosine-5)-methyltransferase 1: Hrr1229_010220, Hrr1229_015890, Hrr1229_016030.
3. S-Adenosyl-L-homocysteine => L-Homocysteine. S-Adenosyl-L-homocysteine + H2O <=> Adenosine + L-Homocysteine (R00192, EC 3.13.2.1). Catalysed by adenosylhomocysteinase: Hrr1229_006600.
4. L-Serine + L-Homocysteine => L-Cystathionine. Reaction R01290. No gene is listed for this step.

## Further reactions
5'-Methylthioadenosine => S-Methyl-5-thio-D-ribose 1-phosphate. 5'-Methylthioadenosine + Orthophosphate <=> Adenine + S-Methyl-5-thio-D-ribose 1-phosphate (R01402, EC 2.4.2.28). Catalysed by 5'-methylthioadenosine phosphorylase: mtnP (Hrr1229_004335).
L-Homocysteine => L-Cystathionine. O-Acetyl-L-serine + L-Homocysteine <=> L-Cystathionine + Acetate (R10305, EC 2.5.1.134). Catalysed by cystathionine beta-synthase (O-acetyl-L-serine): Hrr1229_015785.
L-Cystathionine <=> L-Cysteine. L-Cystathionine + H2O <=> L-Cysteine + Ammonia + 2-Oxobutanoate (R01001, EC 4.4.1.1). Catalysed by cystathionine gamma-lyase: Hrr1229_000680, Hrr1229_013955.
Methanethiol => L-Methionine. O-Acetyl-L-homoserine + Methanethiol <=> L-Methionine + Acetate (R00651, EC 2.5.1.49). Catalysed by O-acetylhomoserine (thiol)-lyase: Hrr1229_007510, Hrr1229_007830.
5'-Methylthioadenosine => 5'-S-Methyl-5'-thioinosine. 5'-Methylthioadenosine + H2O <=> 5'-S-Methyl-5'-thioinosine + Ammonia (R09660, EC 3.5.4.31). Catalysed by 5-methylthioadenosine/S-adenosylhomocysteine deaminase: Hrr1229_006590, Hrr1229_009375.
S-Inosyl-L-homocysteine => S-Adenosyl-L-homocysteine. S-Adenosyl-L-homocysteine + H2O <=> S-Inosyl-L-homocysteine + Ammonia (R00193, EC 3.5.4.28). Catalysed by 5-methylthioadenosine/S-adenosylhomocysteine deaminase: Hrr1229_006590, Hrr1229_009375.
L-Homoserine => O-Acetyl-L-homoserine. Acetyl-CoA + L-Homoserine <=> CoA + O-Acetyl-L-homoserine (R01776, EC 2.3.1.31). Catalysed by homoserine O-acetyltransferase/O-succinyltransferase: metX.
O-Acetyl-L-homoserine => L-Homocysteine. O-Acetyl-L-homoserine + Hydrogen sulfide <=> L-Homocysteine + Acetate (R01287, EC 2.5.1.49). Catalysed by O-acetylhomoserine (thiol)-lyase: Hrr1229_007510, Hrr1229_007830.
O-Acetyl-L-homoserine => L-Homocysteine. O-Acetyl-L-homoserine + Thiosulfate + Thioredoxin + H+ <=> L-Homocysteine + Sulfite + Thioredoxin disulfide + Acetate (R02026). Catalysed by O-acetylhomoserine (thiol)-lyase: Hrr1229_007510, Hrr1229_007830.
2-Oxobutanoate <=> (S)-2-Aminobutanoate. (S)-2-Aminobutanoate + 2-Oxoglutarate <=> 2-Oxobutanoate + L-Glutamate (R10991, EC 2.6.1.42). Catalysed by branched-chain amino acid aminotransferase: Hrr1229_003595, Hrr1229_005865.
L-Cysteine <=> Pyruvate. L-Cysteine + H2O <=> Hydrogen sulfide + Pyruvate + Ammonia (R00782, EC 4.4.1.1). Catalysed by cystathionine gamma-lyase: Hrr1229_000680, Hrr1229_013955.
3-Sulfino-L-alanine => 3-Sulfinylpyruvate. 3-Sulfino-L-alanine + 2-Oxoglutarate <=> 3-Sulfinylpyruvate + L-Glutamate (R02619, EC 2.6.1.1). Catalysed by aspartate aminotransferase: Hrr1229_000525, Hrr1229_003790, Hrr1229_014605.
Mercaptopyruvate => Pyruvate. Mercaptopyruvate + Thioredoxin <=> Hydrogen sulfide + Pyruvate + Thioredoxin disulfide (R03105, EC 2.8.1.2). Catalysed by thiosulfate/3-mercaptopyruvate sulfurtransferase: Hrr1229_013695, Hrr1229_015465.
L-Cysteine <=> Mercaptopyruvate. L-Cysteine + 2-Oxoglutarate <=> Mercaptopyruvate + Glutamate (R00896, EC 2.6.1.1). Catalysed by aspartate aminotransferase: Hrr1229_000525, Hrr1229_003790, Hrr1229_014605.
L-Cysteate <=> 3-Sulfopyruvate. L-Cysteate + 2-Oxoglutarate <=> 3-Sulfopyruvate + L-Glutamate (R02433, EC 2.6.1.1). Catalysed by aspartate aminotransferase: Hrr1229_000525, Hrr1229_003790, Hrr1229_014605.
L-Cystine => Thiocysteine. L-Cystine + H2O <=> Pyruvate + Ammonia + Thiocysteine (R02408, EC 4.4.1.1). Catalysed by cystathionine gamma-lyase: Hrr1229_000680, Hrr1229_013955.
3-Phosphonooxypyruvate <=> 3-Phospho-D-glycerate. 3-Phospho-D-glycerate + NAD+ <=> 3-Phosphonooxypyruvate + NADH + H+ (R01513, EC 1.1.1.95). Catalysed by D-3-phosphoglycerate dehydrogenase / 2-oxoglutarate reductase: Hrr1229_004545, Hrr1229_007060, Hrr1229_017460.
O-Phospho-L-serine => L-Cysteine. O-Phospho-L-serine + Hydrogen sulfide <=> L-Cysteine + Orthophosphate (R07274, EC 2.5.1.47). Catalysed by cysteine synthase: Hrr1229_014805.
(2R)-3-Sulfolactate <=> 3-Sulfopyruvate. (2R)-3-Sulfolactate + NAD+ <=> 3-Sulfopyruvate + NADH + H+ (R07136, EC 1.1.1.37). Catalysed by malate dehydrogenase: Hrr1229_007305.

## Compounds on the reference map, across all species
S-Adenosyl-L-methionine; S-Adenosyl-L-homocysteine; Pyruvate; L-Alanine; L-Aspartate; Glutathione; Sulfate; L-Serine; L-Methionine; Sulfite; L-Cysteine; 2-Oxobutanoate; L-Homocysteine; 5'-Methylthioadenosine; 3-Phospho-D-glycerate; L-Homoserine; Hydrogen sulfide; Methanethiol; L-Aspartate 4-semialdehyde; L-Cystine; L-Cysteate; 3-Sulfino-L-alanine; D-Cysteine; Mercaptopyruvate; O-Acetyl-L-serine; O-Phospho-L-serine; O-Acetyl-L-homoserine; O-Phospho-L-homoserine; O-Succinyl-L-homoserine; S-Adenosylmethioninamine; 4-Methylthio-2-oxobutanoic acid; 1-Aminocyclopropane-1-carboxylate; L-Homocystine; Thiocysteine; Dehydroalanine; L-Cystathionine; (S)-2-Aminobutanoate; L-Methionine S-oxide; 4-Phospho-L-aspartate; 5-Methylthio-D-ribose; N-Formylmethionine; 3-Phosphonooxypyruvate; S-Inosyl-L-homocysteine; S-Ribosyl-L-homocysteine; S-Methyl-5-thio-D-ribose 1-phosphate; S-Methyl-5-thio-D-ribulose 1-phosphate; Nicotianamine; Aminoacyl-L-methionine; S-Glutathionyl-L-cysteine; 3-Sulfinylpyruvate; 3-Sulfopyruvate; 3-Mercaptolactate; S-Sulfo-L-cysteine; Ethylene; 3-(Methylthio)propanoate; Sulfur dioxide; 1-Deoxy-D-xylulose 5-phosphate; HSO3-; (S)-3-Sulfolactate; (2R)-3-Sulfolactate; 1,2-Dihydroxy-5-(methylthio)pent-1-en-3-one; 2,3-Diketo-5-methylthiopentyl-1-phosphate; 2-Hydroxy-3-keto-5-methylthiopentenyl-1-phosphate; N-Acyl-L-homoserine lactone; 5'-S-Methyl-5'-thioinosine; gamma-L-Glutamyl-L-2-aminobutyrate; Ophthalmate; S-Methyl-1-thio-D-xylulose 5-phosphate

## Modules complete in this genome
Cysteine biosynthesis, serine => cysteine (M00021)

## Related pathways
Glycolysis / Gluconeogenesis; Alanine, aspartate and glutamate metabolism; Glycine, serine and threonine metabolism; Valine, leucine and isoleucine biosynthesis; Taurine and hypotaurine metabolism; Glutathione metabolism; Pyruvate metabolism; Propanoate metabolism; Pantothenate and CoA biosynthesis; Terpenoid backbone biosynthesis; Sulfur metabolism
